Lactobacillus reuteri strain KLR2003 (Tjmoutinho/Lactobacillus): Lysine degradation
Organism: Limosilactobacillus reuteri
3 reactions and 3 genes.
The model file names no subsystems; reactions are grouped by the subsystem or pathway that their identifiers have in BiGG, VMH, KEGG or MetaCyc, so a group may be only a fragment of its pathway.

reaction | equation | compartment | EC | gene rule | PMID
rxn02916_c: 6-Amino-2-oxohexanoate cyclation | 2-Oxo-6-aminocaproate → H2O + H+ + delta1-Piperideine-2-carboxylate | cytosol | - | - | -
rxn02045_c: D-2,6-Diaminohexanoic acid 5,6-aminomutase | D-Lysine ⇌ 2,5-Diaminohexanoate | cytosol | 5.4.3.4 | 1598_._297_._peg_._448 | -
rxn00314_c: N2-(D-1-carboxylethyl)-L-lysine:NADP+ oxidoreductase (L-lysine-forming) | H2O + NADP + Lysopine ⇌ NADPH + Pyruvate + L-Lysine + H+ | cytosol | 1.5.1.16 | 1598_._297_._peg_._1828 or 1598_._297_._peg_._624 | -

Genes: 1598_._297_._peg_._448, 1598_._297_._peg_._1828, 1598_._297_._peg_._624